# Nucleotide metabolism - Corynebacterium auris
KEGG pathway caui01232
Organism: Corynebacterium auris (Prokaryotes > Bacteria > Actinomycetota > Corynebacterium)
Projected from a reference pathway through KEGG orthologs, so not all of it need apply to this organism.
Only part of this genome's gene assignments is listed here.
Class: Pathway map

[Deoxyribonucleotide biosynthesis, ADP/GDP/CDP/UDP => dATP/dGTP/dCTP/dUTP (module M00053, complete in this genome)]
1. ADP => dADP. dADP + Thioredoxin disulfide + H2O <=> Thioredoxin + ADP (R02017, EC 1.17.4.1). Catalysed by ribonucleoside-diphosphate reductase alpha chain: nrdE2 (CAURIS_08985); ribonucleoside-diphosphate reductase beta chain: nrdF1 (CAURIS_02710), nrdF2 (CAURIS_08975).
2. dADP <=> dATP. ATP + dADP <=> ADP + dATP (R01137, EC 2.7.4.6). Catalysed by nucleoside-diphosphate kinase: ndk (CAURIS_08550).
3. New starting compound: GDP => dGDP. dGDP + Thioredoxin disulfide + H2O <=> GDP + Thioredoxin (R02019, EC 1.17.4.1). Catalysed by ribonucleoside-diphosphate reductase alpha chain: nrdE2; ribonucleoside-diphosphate reductase beta chain: nrdF1, nrdF2.
4. dGDP <=> dGTP. ATP + dGDP <=> ADP + dGTP (R01857, EC 2.7.4.6). Catalysed by nucleoside-diphosphate kinase: ndk.
5. New starting compound: CDP => dCDP. dCDP + Thioredoxin disulfide + H2O <=> Thioredoxin + CDP (R02024, EC 1.17.4.1). Catalysed by ribonucleoside-diphosphate reductase alpha chain: nrdE2; ribonucleoside-diphosphate reductase beta chain: nrdF1, nrdF2.
6. dCDP <=> dCTP. ATP + dCDP <=> ADP + dCTP (R02326, EC 2.7.4.6). Catalysed by nucleoside-diphosphate kinase: ndk.
7. New starting compound: UDP <=> dUDP. dUDP + Thioredoxin disulfide + H2O <=> Thioredoxin + UDP (R02018, EC 1.17.4.1). Catalysed by ribonucleoside-diphosphate reductase alpha chain: nrdE2; ribonucleoside-diphosphate reductase beta chain: nrdF1, nrdF2.
8. dUDP <=> dUTP. ATP + dUDP <=> ADP + dUTP (R02331, EC 2.7.4.6). Catalysed by nucleoside-diphosphate kinase: ndk.

[Pyrimidine deoxyribonucleotide biosynthesis, UDP => dTTP (module M00938, complete in this genome)]
1. UDP <=> dUDP. Reaction R02018 (nrdE2, nrdF1, nrdF2), as in step 7 of module M00053.
2. dUDP <=> dUTP. Reaction R02331 (ndk), as in step 8 of module M00053.
3. dUTP => dUMP. dUTP + H2O <=> dUMP + Diphosphate (R02100, EC 3.6.1.23). Catalysed by dUTP diphosphatase: dut (CAURIS_06535).
4. dUMP => dTMP. dUMP + 5,10-Methylenetetrahydrofolate <=> Dihydrofolate + dTMP (R02101, EC 2.1.1.45). Catalysed by thymidylate synthase: thyA (CAURIS_03390). Alternatively: 5,10-Methylenetetrahydrofolate + dUMP + NADPH + H+ <=> Tetrahydrofolate + dTMP + NADP+ (R06613, EC 2.1.1.148). Catalysed by thymidylate synthase (FAD): thyX (CAURIS_06875).
5. dTMP => dTDP. ATP + dTMP <=> ADP + dTDP (R02094, EC 2.7.4.9). Catalysed by dTMP kinase: tmk (CAURIS_02825).
6. dTDP <=> dTTP. ATP + dTDP <=> ADP + dTTP (R02093, EC 2.7.4.6). Catalysed by nucleoside-diphosphate kinase: ndk.

[Adenine ribonucleotide biosynthesis, IMP => ADP,ATP (module M00049, complete in this genome)]
1. IMP => N6-(1,2-Dicarboxyethyl)-AMP. GTP + IMP + L-Aspartate <=> GDP + Orthophosphate + N6-(1,2-Dicarboxyethyl)-AMP (R01135, EC 6.3.4.4). Catalysed by adenylosuccinate synthase: purA (CAURIS_09970).
2. N6-(1,2-Dicarboxyethyl)-AMP => AMP. N6-(1,2-Dicarboxyethyl)-AMP <=> Fumarate + AMP (R01083, EC 4.3.2.2). Catalysed by adenylosuccinate lyase: purB (CAURIS_09345).
3. AMP <=> ADP. ATP + AMP <=> 2 ADP (R00127, EC 2.7.4.3). Catalysed by adenylate kinase: adk (CAURIS_02115).
4. ADP <=> ATP. ATP + NDP <=> ADP + Nucleoside triphosphate (R00331, EC 2.7.4.6). Catalysed by nucleoside-diphosphate kinase: ndk.

[Guanine ribonucleotide biosynthesis, IMP => GDP,GTP (module M00050, partly present)]
1. IMP => Xanthosine 5'-phosphate. Reaction R01130.
2. Xanthosine 5'-phosphate => GMP. ATP + Xanthosine 5'-phosphate + Ammonia <=> AMP + Diphosphate + GMP (R01230, EC 6.3.5.2). Catalysed by GMP synthase (glutamine-hydrolysing): guaA1 (CAURIS_02325), guaA2 (CAURIS_05870). Alternatively: ATP + Xanthosine 5'-phosphate + L-Glutamine + H2O <=> AMP + Diphosphate + GMP + L-Glutamate (R01231, EC 6.3.5.2). Catalysed by GMP synthase (glutamine-hydrolysing): guaA1, guaA2.
3. GMP <=> GDP. ATP + GMP <=> ADP + GDP (R00332, EC 2.7.4.8). Catalysed by guanylate kinase: gmk (CAURIS_06170).
4. GDP <=> GTP. ATP + GDP <=> ADP + GTP (R00330, EC 2.7.4.6). Catalysed by nucleoside-diphosphate kinase: ndk.

[Adenine ribonucleotide degradation, AMP => Urate (module M00958, partly present)]
1. AMP => IMP. Reaction R00181.
2. IMP => Inosine. IMP + H2O <=> Inosine + Orthophosphate (R01126, EC 3.1.3.5). Catalysed by 5'-nucleotidase: yhcR (CAURIS_04375).
3. From the substrate of step 1: AMP => Adenosine. AMP + H2O <=> Adenosine + Orthophosphate (R00183, EC 3.1.3.5). Catalysed by 5'-nucleotidase: yhcR.
4. Adenosine => Inosine. Adenosine + H2O <=> Inosine + Ammonia (R01560, EC 3.5.4.4). Catalysed by purine-nucleoside/S-methyl-5'-thioadenosine phosphorylase / adenosine deaminase: yfiH (CAURIS_07500).
5. Inosine <=> Hypoxanthine. Inosine + Orthophosphate <=> Hypoxanthine + alpha-D-Ribose 1-phosphate (R01863, EC 2.4.2.1). Catalysed by purine-nucleoside/S-methyl-5'-thioadenosine phosphorylase / adenosine deaminase: yfiH.
6. Hypoxanthine => Xanthine. Reaction R01768 or R01769.
7. Xanthine => Urate. Reaction R02103 or R02107.

[Pyrimidine ribonucleotide biosynthesis, UMP => UDP/UTP,CDP/CTP (module M00052, partly present)]
1. UMP <=> UDP. ATP + UMP <=> ADP + UDP (R00158, EC 2.7.4.22). Catalysed by uridylate kinase: pyrH (CAURIS_07065).
2. UDP <=> UTP. ATP + UDP <=> ADP + UTP (R00156, EC 2.7.4.6). Catalysed by nucleoside-diphosphate kinase: ndk.
3. UTP => CTP. Reaction R00571 or R00573.
4. CTP <=> CDP. ATP + CDP <=> ADP + CTP (R00570, EC 2.7.4.6). Catalysed by nucleoside-diphosphate kinase: ndk.

[Guanine ribonucleotide degradation, GMP => Urate (module M00959, partly present)]
1. GMP => Guanosine. GMP + H2O <=> Guanosine + Orthophosphate (R01227, EC 3.1.3.5). Catalysed by 5'-nucleotidase: yhcR.
2. Guanosine <=> Guanine. Guanosine + Orthophosphate <=> Guanine + alpha-D-Ribose 1-phosphate (R02147, EC 2.4.2.1). Catalysed by purine-nucleoside/S-methyl-5'-thioadenosine phosphorylase / adenosine deaminase: yfiH.
3. Guanine => Xanthine. Reaction R01676.
4. Xanthine => Urate. Reaction R02103 or R02107.

[Further reactions]
  AMP => Adenine. AMP + H2O <=> Adenine + D-Ribose 5-phosphate (R00182, EC 3.2.2.4). Catalysed by AMP nucleosidase: amn (CAURIS_00430).
  Adenine <=> AMP. AMP + Diphosphate <=> Adenine + 5-Phospho-alpha-D-ribose 1-diphosphate (R00190, EC 2.4.2.7). Catalysed by adenine phosphoribosyltransferase: apt (CAURIS_06360).
  Hypoxanthine => IMP. IMP + Diphosphate <=> Hypoxanthine + 5-Phospho-alpha-D-ribose 1-diphosphate (R01132, EC 2.4.2.8). Catalysed by hypoxanthine phosphoribosyltransferase: hpt (CAURIS_09690).
  dGTP => Deoxyguanosine. dGTP + H2O <=> Deoxyguanosine + Triphosphate (R01856, EC 3.1.5.1). Catalysed by dGTPase: dgt (CAURIS_08205).
  dGMP => Deoxyguanosine. dGMP + H2O <=> Deoxyguanosine + Orthophosphate (R01968, EC 3.1.3.5). Catalysed by 5'-nucleotidase: yhcR.
  Guanine => GMP. GMP + Diphosphate <=> Guanine + 5-Phospho-alpha-D-ribose 1-diphosphate (R01229, EC 2.4.2.8). Catalysed by hypoxanthine phosphoribosyltransferase: hpt.
  dGMP <=> dGDP. ATP + dGMP <=> ADP + dGDP (R02090, EC 2.7.4.8). Catalysed by guanylate kinase: gmk.
  Uracil => UMP. UMP + Diphosphate <=> Uracil + 5-Phospho-alpha-D-ribose 1-diphosphate (R00966, EC 2.4.2.9). Catalysed by uracil phosphoribosyltransferase: upp (CAURIS_02565); pyrimidine operon attenuation protein / uracil phosphoribosyltransferase: pyrR (CAURIS_06210).
  UMP => Uridine. UMP + H2O <=> Uridine + Orthophosphate (R00963, EC 3.1.3.5). Catalysed by 5'-nucleotidase: yhcR.
  Uridine => Uracil. Uridine + H2O <=> Uracil + D-Ribose (R01080, EC 3.2.2.3). Catalysed by inosine/uridine nucleosidase: rihB (CAURIS_08010).
  CMP => Cytidine. CMP + H2O <=> Cytidine + Orthophosphate (R00511, EC 3.1.3.5). Catalysed by 5'-nucleotidase: yhcR.
  CMP <=> CDP. ATP + CMP <=> ADP + CDP (R00512, EC 2.7.4.25). Catalysed by CMP/dCMP kinase: cmk (CAURIS_05505).
  dUMP => dUDP. ATP + dUMP <=> ADP + dUDP (R02098, EC 2.7.4.9). Catalysed by dTMP kinase: tmk.
  dUMP => Deoxyuridine. dUMP + H2O <=> Deoxyuridine + Orthophosphate (R02102, EC 3.1.3.5). Catalysed by 5'-nucleotidase: yhcR.
  dCMP => Deoxycytidine. dCMP + H2O <=> Deoxycytidine + Orthophosphate (R01664, EC 3.1.3.5). Catalysed by 5'-nucleotidase: yhcR.
  dCMP <=> dCDP. ATP + dCMP <=> ADP + dCDP (R01665, EC 2.7.4.25). Catalysed by CMP/dCMP kinase: cmk.
  dCTP => dUTP. dCTP + H2O <=> dUTP + Ammonia (R02325, EC 3.5.4.13). Catalysed by dCTP deaminase: dcd (CAURIS_10205).
  dTMP => Thymidine. dTMP + H2O <=> Thymidine + Orthophosphate (R01569, EC 3.1.3.5). Catalysed by 5'-nucleotidase: yhcR.
  dTTP => dTMP. dTTP + H2O <=> dTMP + Diphosphate (R11323, EC 3.6.1.-). Catalysed by nucleoside triphosphate pyrophosphatase: maf (CAURIS_02645).
  Inosine => Hypoxanthine. Inosine + H2O <=> Hypoxanthine + D-Ribose (R01770, EC 3.2.2.1, 3.2.2.2). Catalysed by purine nucleosidase: rihA1 (CAURIS_04355); inosine/uridine nucleosidase: rihB.
  Adenosine => Adenine. Adenosine + H2O <=> Adenine + D-Ribose (R01245, EC 3.2.2.1). Catalysed by purine nucleosidase: rihA1.
  Adenosine <=> Adenine. Adenosine + Orthophosphate <=> Adenine + alpha-D-Ribose 1-phosphate (R01561, EC 2.4.2.1). Catalysed by purine-nucleoside/S-methyl-5'-thioadenosine phosphorylase / adenosine deaminase: yfiH.
  Xanthine => Xanthosine 5'-phosphate. Xanthosine 5'-phosphate + Diphosphate <=> Xanthine + 5-Phospho-alpha-D-ribose 1-diphosphate (R02142, EC 2.4.2.8). Catalysed by hypoxanthine phosphoribosyltransferase: hpt.
  Xanthosine 5'-phosphate => Xanthosine. Xanthosine 5'-phosphate + H2O <=> Xanthosine + Orthophosphate (R02719, EC 3.1.3.5). Catalysed by 5'-nucleotidase: yhcR.
  Xanthosine => Xanthine. Xanthosine + H2O <=> Xanthine + D-Ribose (R02143, EC 3.2.2.1). Catalysed by purine nucleosidase: rihA1.
  UTP => UMP. UTP + H2O <=> UMP + Diphosphate (R00662, EC 3.6.1.-). Catalysed by nucleoside triphosphate pyrophosphatase: maf.
  CTP => CMP. CTP + H2O <=> CMP + Diphosphate (R00515, EC 3.6.1.-). Catalysed by nucleoside triphosphate pyrophosphatase: maf.
  Guanosine => Guanine. Guanosine + H2O <=> Guanine + D-Ribose (R01677, EC 3.2.2.1). Catalysed by purine nucleosidase: rihA1.
  dIDP <=> dITP. ATP + dIDP <=> ADP + dITP (R03530, EC 2.7.4.6). Catalysed by nucleoside-diphosphate kinase: ndk.
  2'-Deoxyinosine 5'-phosphate => Deoxyinosine. 2'-Deoxyinosine 5'-phosphate + H2O <=> Deoxyinosine + Orthophosphate (R12958, EC 3.1.3.5). Catalysed by 5'-nucleotidase: yhcR.
  IDP <=> ITP. ATP + IDP <=> ADP + ITP (R00722, EC 2.7.4.6). Catalysed by nucleoside-diphosphate kinase: ndk.
  dAMP <=> dADP. ATP + dAMP <=> ADP + dADP (R01547, EC 2.7.4.3). Catalysed by adenylate kinase: adk.
  dAMP => Deoxyadenosine. dAMP + H2O <=> Deoxyadenosine + Orthophosphate (R02088, EC 3.1.3.5). Catalysed by 5'-nucleotidase: yhcR.

[Modules complete in this genome]
  Adenine ribonucleotide biosynthesis, IMP => ADP,ATP (M00049)
  Deoxyribonucleotide biosynthesis, ADP/GDP/CDP/UDP => dATP/dGTP/dCTP/dUTP (M00053)
  Pyrimidine deoxyribonucleotide biosynthesis, UDP => dTTP (M00938)
